One subsystem of Lactobacillus rhamnosus strain Lrh5 (Tjmoutinho/Lactobacillus), a genome-scale metabolic model of Lacticaseibacillus rhamnosus: 3 reactions and 2 genes.
The model file names no subsystems; reactions are grouped by the subsystem or pathway that their identifiers have in BiGG, VMH, KEGG or MetaCyc, so a group may be only a fragment of its pathway.

- ATP + Riboflavin <=> ADP + FMN + H+ in the cytosol. ATP:riboflavin 5'-phosphotransferase (EC 2.7.1.26), encoded by 47715_._154_._peg_._2874 and 47715_._154_._peg_._2874.
- ATP + FMN => PPi + FAD in the cytosol. ATP:FMN adenylyltransferase (EC 2.7.7.2), encoded by 47715_._154_._peg_._2874 and 47715_._154_._peg_._2874.
- H2O + H+ + 2,5-Diamino-6-(5'-phosphoribosylamino)-4-pyrimidineone => NH3 + 5-Amino-6--5-phosphoribosylaminouracil in the cytosol. 2,5-Diamino-6-hydroxy-4-(5-phosphoribosylamino)-pyrimidine 2-aminohydrolase (EC 3.5.4.26), encoded by 47715_._154_._peg_._2536.

Genes: 47715_._154_._peg_._2874, 47715_._154_._peg_._2536

Subsystem: Riboflavin metabolism